C_beijerinckii_13821 (DriesClose/Validation-PaRMMoSaHN): serotonin degradation
Organism: an organism or community that the file does not name
79 reactions and 17 genes.

- H2O + NADP + 2,5-Dioxopentanoate ⇌ 2 H+ + 2-Oxoglutarate + NADPH in the cytosol. 2,5-dioxopentanoate:NADP+ 5-oxidoreductase (EC 1.2.1.3, 1.1.1.70), encoded by EGBHEG_04120 or EGBHEG_26430 or EGBHEG_26450. KEGG R00264; MetaNetX MNXR106443.
- NAD + Ethanol ⇌ H+ + NADH + Acetaldehyde in the cytosol. Ethanol:NAD+ oxidoreductase (EC 1.1.1.1), encoded by EGBHEG_21390 or EGBHEG_23635. KEGG R00754; MetaNetX MNXR95725.
- H2O + NAD + Acetaldehyde → 2 H+ + NADH + Acetate in the cytosol. Acetaldehyde:NAD+ oxidoreductase (EC 1.2.1.3, 1.1.1.70), encoded by EGBHEG_04120 or EGBHEG_26430 or EGBHEG_26450. KEGG R00710; MetaNetX MNXR95749.
- 2 H+ + NADH + beta-Alanine ⇌ H2O + NAD + 3-Aminopropanal in the cytosol. 3-aminopropanal:NAD+ oxidoreductase (EC 1.2.1.3, 1.1.1.70), encoded by EGBHEG_04120 or EGBHEG_26430 or EGBHEG_26450. KEGG R00904; MetaNetX MNXR95748.
- NAD + Glycerol ⇌ H+ + NADH + D-Glyceraldehyde in the cytosol. Glycerol:NAD+ oxidoreductase (EC 1.1.1.1), encoded by EGBHEG_13255 or EGBHEG_14870 or EGBHEG_21390 or EGBHEG_23635. KEGG R01036; MetaNetX MNXR95709.
- H2O + NAD + D-Glyceraldehyde → 2 H+ + NADH + Glycerate in the cytosol. D-Glyceraldehyde:NAD+ oxidoreductase (EC 1.2.1.3, 1.1.1.70), encoded by EGBHEG_04120 or EGBHEG_26430 or EGBHEG_26450. KEGG R01752; MetaNetX MNXR100310.
- H2O + NADP + 4-Aminobutanal → 2 H+ + NADPH + GABA in the cytosol. 4-Aminobutyraldehyde:NAD+ oxidoreductase (EC 1.2.1.3, 1.1.1.70), encoded by EGBHEG_04120 or EGBHEG_26430 or EGBHEG_26450. KEGG R01986; MetaNetX MNXR94991.
- NAD + Retinol ⇌ H+ + NADH + Retinal in the cytosol. Retinol:NAD+ oxidoreductase (EC 1.1.1.1), encoded by EGBHEG_14345 or EGBHEG_21390 or EGBHEG_23635. KEGG R02124; MetaNetX MNXR103439.
- H2O + O2 + Tryptamine → H2O2 + NH3 + Indoleacetaldehyde in the cytosol. Tryptamine:oxygen oxidoreductase(deaminating)(flavin-containing) (EC 1.4.3.4, 1.4.3.9), encoded by EGBHEG_10885. KEGG R02173; MetaNetX MNXR104952.
- H2O + NAD + Indoleacetaldehyde ⇌ 2 H+ + NADH + Indoleacetate in the cytosol. Indole-3-acetaldehyde:NAD+ oxidoreductase (EC 1.2.1.3, 1.1.1.70), encoded by EGBHEG_04120 or EGBHEG_26430 or EGBHEG_26450. KEGG R02678; MetaNetX MNXR95744.
- UDPglucuronate + Estrone ⇌ UDP + Estrone glucuronide in the cytosol. UDPglucuronate beta-D-glucuronosyltransferase(acceptor-unspecific) (EC 2.4.1.17), encoded by EGBHEG_21365. KEGG R02358; MetaNetX MNXR107460.
- H+ + NADH + Propanal ⇌ NAD + Optal in the cytosol. Propane-1,3-diol:NAD+ 1-oxidoreductase (EC 1.1.1.1), encoded by EGBHEG_00960 or EGBHEG_02120 or EGBHEG_03285 or EGBHEG_09470 or EGBHEG_12345 or EGBHEG_21390 or EGBHEG_22150 or EGBHEG_23635. KEGG R02377; MetaNetX MNXR95727.
- H2O + O2 + Tyramine → H2O2 + NH3 + 4-Hydroxyphenylacetaldehyde in the cytosol. Tyramine:oxygen oxidoreductase(deaminating)(flavin-containing) (EC 1.4.3.4, 1.4.3.9), encoded by EGBHEG_10885. KEGG R02382; MetaNetX MNXR104996.
- NAD + Tyrosol ⇌ H+ + NADH + 4-Hydroxyphenylacetaldehyde in the cytosol. 4-Hydroxyphenylethanol:NAD+ oxidoreductase (EC 1.1.1.1), encoded by EGBHEG_21390 or EGBHEG_23635. KEGG R04304; MetaNetX MNXR108795.
- 2 H+ + 2 UDPglucuronate + Bilirubin → 2 UDP + Bilirubin-bisglucuronoside in the cytosol. UDPglucuronate beta-D-glucuronosyltransferase(acceptor-unspecific) (EC 2.4.1.17), encoded by EGBHEG_21365. MetaNetX MNXR107483.
- UDPglucuronate + Androsterone ⇌ UDP + Androsterone glucuronide in the cytosol. UDPglucuronate beta-D-glucuronosyltransferase(acceptor-unspecific) (EC 2.4.1.17), encoded by EGBHEG_21365. KEGG R02478; MetaNetX MNXR107535.
- UDPglucuronate + Testosterone ⇌ UDP + Testosterone glucuronide in the cytosol. 17beta-hydroxysteroid UDP-glucuronosyltransferase (EC 2.4.1.17), encoded by EGBHEG_21365. KEGG R02502; MetaNetX MNXR107547.
- H2O + O2 + Aminoacetone → H2O2 + NH3 + 2-Oxopropanal in the cytosol. Aminoacetone:oxygen oxidoreductase(deaminating)(flavin-containing) (EC 1.4.3.4, 1.4.3.9), encoded by EGBHEG_10885. KEGG R02529; MetaNetX MNXR95149.
- H2O + O2 + Arterenol → H2O2 + NH3 + 3,4-Dihydroxymandelaldehyde in the cytosol. 4-[(1R)-2-Amino-1-hydroxyethyl]-1,2-benzenediol:oxygen oxidoreductase(deaminating)(flavin-containing) (EC 1.4.3.4, 1.4.3.9), encoded by EGBHEG_10885. KEGG R02532; MetaNetX MNXR94988.
- NAD + 3,4-Dihydroxyphenylethyleneglycol ⇌ H+ + NADH + 3,4-Dihydroxymandelaldehyde in the cytosol. 3,4-Dihydroxyphenylethyleneglycol:NAD+ oxidoreductase (EC 1.1.1.1), encoded by EGBHEG_21390 or EGBHEG_23635. KEGG R04880; MetaNetX MNXR94833.
- H2O + NAD + 3,4-Dihydroxymandelaldehyde ⇌ 2 H+ + NADH + Dihydroxymandelic acid in the cytosol. 3,4-Dihydroxymandelaldehyde:NAD+ oxidoreductase (EC 1.2.1.3, 1.1.1.70), encoded by EGBHEG_04120 or EGBHEG_26430 or EGBHEG_26450. KEGG R04882; MetaNetX MNXR109188.
- H2O + NAD + 4-Aminobutanal → 2 H+ + NADH + GABA in the cytosol. 4-aminobutanal:NAD+ 1-oxidoreductase (EC 1.2.1.3, 1.1.1.70), encoded by EGBHEG_04120 or EGBHEG_26430 or EGBHEG_26450. KEGG R02549; MetaNetX MNXR95191.
- NAD + 2-phenylethanol ⇌ H+ + NADH + alpha-Tolualdehyde in the cytosol. Phenylethylalcohol:NAD+ oxidoreductase (EC 1.1.1.1), encoded by EGBHEG_21390 or EGBHEG_23635. KEGG R02611; MetaNetX MNXR95722.
- H2O + O2 + Phenethylamine → H2O2 + NH3 + alpha-Tolualdehyde in the cytosol. Phenethylamine:oxygen oxidoreductase (deaminating) (EC 1.4.3.4, 1.4.3.9), encoded by EGBHEG_10885. KEGG R02613; MetaNetX MNXR102461.
- H+ + UDPglucuronate + Tretin M → UDP + Retinoyl glucuronide in the cytosol. rxn02078 (EC 2.4.1.17), encoded by EGBHEG_21365. KEGG R02902; MetaNetX MNXR107814.
- H2O + O2 + Serotonin → H2O2 + NH3 + 5-Hydroxyindoleacetaldehyde in the cytosol. 5-Hydroxytryptamine:oxygen oxidoreductase(deaminating)(flavin-containing) (EC 1.4.3.4, 1.4.3.9), encoded by EGBHEG_10885. KEGG R02908; MetaNetX MNXR95082.
- H2O + NAD + 5-Hydroxyindoleacetaldehyde ⇌ 2 H+ + NADH + 5-Hydroxyindoleacetate in the cytosol. 5-Hydroxyindoleacetaldehyde:NAD+ oxidoreductase (EC 1.2.1.3, 1.1.1.70), encoded by EGBHEG_04120 or EGBHEG_26430 or EGBHEG_26450. KEGG R04903; MetaNetX MNXR109205.
- H2O + O2 + L-Adrenaline → H2O2 + Methanamine + 3,4-Dihydroxymandelaldehyde in the cytosol. 4-[(1R)-1-Hydroxy-2-(methylamino)ethyl]-1,2-benzenediol:oxygen oxidoreductase(deaminating)(flavin-containing) (EC 1.4.3.4, 1.4.3.9), encoded by EGBHEG_10885. KEGG R02919; MetaNetX MNXR107825.
- H2O + NAD + 2-Propyn-1-al ⇌ 2 H+ + NADH + Propynoate in the cytosol. 2-Propyn-1-al:NAD+ oxidoreductase (EC 1.2.1.3, 1.1.1.70), encoded by EGBHEG_04120 or EGBHEG_26430 or EGBHEG_26450. KEGG R02940; MetaNetX MNXR107839.
- 2 H2O + NAD + Glucurone → 3 H+ + NADH + D-Glucarate in the cytosol. D-Glucuronolactone:NAD+ oxidoreductase (EC 1.2.1.3, 1.1.1.70), encoded by EGBHEG_04120 or EGBHEG_26430 or EGBHEG_26450. KEGG R02957; MetaNetX MNXR95753.
- UDPglucuronate + Estradiol ⇌ UDP + Estradiol-17beta 3-glucuronide in the cytosol. UDPglucuronate beta-D-glucuronosyltransferase(acceptor-unspecific) (EC 2.4.1.17), encoded by EGBHEG_21365. KEGG R03091; MetaNetX MNXR107942.
- H2O + NAD + 4-Trimethylammoniobutanal ⇌ 2 H+ + NADH + gamma-butyrobetaine in the cytosol. 4-Trimethylammoniobutanal:NAD+ 1-oxidoreductase (EC 1.2.1.3, 1.1.1.70), encoded by EGBHEG_04120 or EGBHEG_26430 or EGBHEG_26450. KEGG R03283; MetaNetX MNXR108074.
- H2O + NAD + 3-Oxo-2-methylpropanoate ⇌ 2 H+ + NADH + Methylmalonate in the cytosol. (S)-Methylmalonate semialdehyde:NAD+ oxidoreductase (EC 1.2.1.3, 1.1.1.70), encoded by EGBHEG_04120 or EGBHEG_26430 or EGBHEG_26450.
- H2O + O2 + N-Acetylputrescine → H2O2 + NH3 + N4-Acetylaminobutanal in the cytosol. N-Acetylputrescine:oxygen oxidoreductase(deaminating)(flavin-containing) (EC 1.4.3.4, 1.4.3.9), encoded by EGBHEG_10885. KEGG R04025; MetaNetX MNXR95900.
- H2O + NAD + N4-Acetylaminobutanal ⇌ 2 H+ + NADH + 4-Acetamidobutanoate in the cytosol. N4-Acetylaminobutanal:NAD+ oxidoreductase (EC 1.2.1.3, 1.1.1.70), encoded by EGBHEG_04120 or EGBHEG_26430 or EGBHEG_26450. KEGG R05050; MetaNetX MNXR101805.
- H2O + NAD + Imidazole acetaldehyde ⇌ 2 H+ + NADH + 4-Imidazoleacetate in the cytosol. Imidazole acetaldehyde:NAD+ oxidoreductase (EC 1.2.1.3, 1.1.1.70), encoded by EGBHEG_04120 or EGBHEG_26430 or EGBHEG_26450. KEGG R04065; MetaNetX MNXR95745.
- H2O + O2 + Dopamine → H2O2 + NH3 + Protocatechuatealdehyde in the cytosol. 4-(2-Aminoethyl)-1,2-benzenediol:oxygen oxidoreductase(deaminating)(flavin-containing) (EC 1.4.3.4, 1.4.3.9), encoded by EGBHEG_10885. KEGG R04300; MetaNetX MNXR94989.
- H2O + NAD + Protocatechuatealdehyde ⇌ 2 H+ + NADH + Homoprotocatechuate in the cytosol. 3,4-Dihydroxyphenylacetaldehyde:NAD+ oxidoreductase (EC 1.2.1.29), encoded by EGBHEG_04120 or EGBHEG_26430 or EGBHEG_26450. KEGG R03300; MetaNetX MNXR94831.
- UDPglucuronate + Etiocholan-3alpha-ol-17-one ⇌ UDP + Etiocholan-3alpha-ol-17-one 3-glucuronide in the cytosol. UDPglucuronate beta-D-glucuronosyltransferase(acceptor-unspecific) (EC 2.4.1.17), encoded by EGBHEG_21365. KEGG R04352; MetaNetX MNXR108834.
- UDPglucuronate + 2-Methoxyestrone ⇌ UDP + 2-Methoxyestrone 3-glucuronide in the cytosol. UDPglucuronate beta-D-glucuronosyltransferase(acceptor-unspecific) (EC 2.4.1.17), encoded by EGBHEG_21365. KEGG R04353; MetaNetX MNXR108835.
- UDPglucuronate + 2-Methoxyestradiol-17beta ⇌ UDP + 2-Methoxy-estradiol-17beta 3-glucuronide in the cytosol. UDPglucuronate beta-D-glucuronosyltransferase(acceptor-unspecific) (EC 2.4.1.17), encoded by EGBHEG_21365. KEGG R04354; MetaNetX MNXR108836.
- H2O + O2 + 3-Methylhistamine → H2O2 + NH3 + Methylimidazoleacetaldehyde in the cytosol. N-Methylhistamine:oxygen oxidoreductase (deaminating) (copper-containing) (EC 1.4.3.4, 1.4.3.9), encoded by EGBHEG_10885. KEGG R04674; MetaNetX MNXR109037.
- UDPglucuronate + Estriol ⇌ UDP + 16-Glucuronide-estriol in the cytosol. UDPglucuronate beta-D-glucuronosyltransferase(acceptor-unspecific) (EC 2.4.1.17), encoded by EGBHEG_21365. KEGG R04683; MetaNetX MNXR109043.
- NAD + 5beta-Cholestane-3alpha,7alpha,26-triol ⇌ H+ + NADH + 3alpha,7alpha-Dihydroxy-5beta-cholestan-26-al in the cytosol. rxn03282 (EC 1.1.1.1), encoded by EGBHEG_21390 or EGBHEG_23635. KEGG R04805; MetaNetX MNXR109129.
- H2O + NAD + 3alpha,7alpha-Dihydroxy-5beta-cholestan-26-al ⇌ 2 H+ + NADH + 3alpha,7alpha-Dihydroxy-5beta-cholestanate in the cytosol. 3alpha,7alpha-Dihydroxy-5beta-cholestan-26-al:NAD+ oxidoreductase (EC 1.2.1.3, 1.1.1.70), encoded by EGBHEG_04120 or EGBHEG_26430 or EGBHEG_26450. KEGG R04506; MetaNetX MNXR108934.
- H2O + O2 + 3-Methoxytyramine → H2O2 + NH3 + 3-Methoxy-4-hydroxyphenylacetaldehyde in the cytosol. 3-Methoxytyramine:oxygen oxidoreductase (deaminating) (copper-containing) (EC 1.4.3.4, 1.4.3.9), encoded by EGBHEG_10885. KEGG R04890; MetaNetX MNXR94931.
- H2O + O2 + L-Normetanephrine → H2O2 + NH3 + 3-Methoxy-4-hydroxyphenylglycolaldehyde in the cytosol. L-Normetanephrine:oxygen oxidoreductase (deaminating) (copper-containing) (EC 1.4.3.4, 1.4.3.9), encoded by EGBHEG_10885. KEGG R04893; MetaNetX MNXR109198.
- H2O + NAD + 3-Methoxy-4-hydroxyphenylglycolaldehyde ⇌ 2 H+ + NADH + Vanillylmandelic acid in the cytosol. 3-Methoxy-4-hydroxyphenylglycolaldehyde:NAD+ oxidoreductase (EC 1.2.1.3, 1.1.1.70), encoded by EGBHEG_04120 or EGBHEG_26430 or EGBHEG_26450. KEGG R04891; MetaNetX MNXR109196.
- H2O + O2 + L-Metanephrine → H2O2 + Methanamine + 3-Methoxy-4-hydroxyphenylglycolaldehyde in the cytosol. L-Metanephrine:oxygen oxidoreductase (deaminating) (flavin-containing) (EC 1.4.3.4, 1.4.3.9), encoded by EGBHEG_10885. KEGG R04894; MetaNetX MNXR109199.
- O2 + 3-Hydroxykynurenamine → H2O2 + NH3 + Quinoline-4,8-diol in the cytosol. 3-Hydroxykynurenamine:oxygen oxidoreductase(deaminating)(flavin-containing) (EC 1.4.3.4, 1.4.3.9), encoded by EGBHEG_10885. KEGG R04907; MetaNetX MNXR94907.
- O2 + 5-Hydroxykynurenamine → H2O2 + NH3 + Quinoline-4,6-diol in the cytosol. 5-Hydroxykynurenamine:oxygen oxidoreductase(deaminating)(flavin-containing) (EC 1.4.3.4, 1.4.3.9), encoded by EGBHEG_10885.
- H2O + NAD + 2-Chloroethanal ⇌ 2 H+ + NADH + Chloroacetic acid in the cytosol. Chloroacetaldehyde:NAD+ oxidoreductase (EC 1.2.1.3, 1.1.1.70), encoded by EGBHEG_04120 or EGBHEG_26430 or EGBHEG_26450. KEGG R05286; MetaNetX MNXR109457.
- NAD + Isoamyl alcohol ⇌ H+ + NADH + 3-Methylbutanal in the cytosol. 3-Methylbutanol:NAD(P) oxidoreductase (EC 1.1.1.1), encoded by EGBHEG_21390 or EGBHEG_23635. MetaNetX MNXR95720.
- H2O + NAD + Perillaldehyde ⇌ 2 H+ + NADH + Perillic acid in the cytosol. Aldehyde:NAD+ oxidoreductase (EC 1.2.1.3, 1.1.1.70), encoded by EGBHEG_04120 or EGBHEG_26430 or EGBHEG_26450. KEGG R06366; MetaNetX MNXR110183.
- NAD + 1-Naphthalenemethanol ⇌ H+ + NADH + 1-Naphthaldehyde in the cytosol. 1-hydroxymethylnaphthalene:NAD+ oxidoreductase (EC 1.1.1.1), encoded by EGBHEG_21390 or EGBHEG_23635. KEGG R06917; MetaNetX MNXR110642.
- NAD + (2-Naphthyl)methanol ⇌ H+ + NADH + 2-Naphthaldehyde in the cytosol. (2-naphthyl)methanol:NAD+ oxidoreductase (EC 1.1.1.1), encoded by EGBHEG_21390 or EGBHEG_23635. KEGG R06927; MetaNetX MNXR110652.
- H+ + NADH + Chloral hydrate → H2O + NAD + Trichloroethanol in the cytosol. Trichloroethanol:NAD+ oxidoreductase (EC 1.1.1.1), encoded by EGBHEG_21390 or EGBHEG_23635. KEGG R07105; MetaNetX MNXR110813.
- UDPglucuronate + Trichloroethanol ⇌ UDP + Urochloralic acid in the cytosol. UDP-glucuronate beta-D-glucuronosyltransferase (EC 2.4.1.17), encoded by EGBHEG_21365. KEGG R07106; MetaNetX MNXR110814.
- 3-phosphoadenylylsulfate + Phenol → H+ + Adenosine 3-5-bisphosphate + Arylsulfate in the cytosol. 3'-Phosphoadenylylsulfate:phenol sulfotransferase (EC 2.8.2.1), encoded by EGBHEG_15380. KEGG R01242; MetaNetX MNXR106881.
- H2O + NAD + octanal ⇌ 2 H+ + NADH + octanoate in the cytosol. 1-octanal dehydrogenase (NAD+) (EC 1.2.1.3, 1.1.1.70), encoded by EGBHEG_04120 or EGBHEG_26430 or EGBHEG_26450. MetaNetX MNXR95760.
- H2O + NAD + 1-Octanal ⇌ 2 H+ + NADH + octanoate in the cytosol. fatty aldehyde dehydrogenase (EC 1.2.1.3, 1.1.1.70), encoded by EGBHEG_04120 or EGBHEG_26430 or EGBHEG_26450.
- UDPglucuronate + SN-38 ⇌ UDP + SN-38G in the cytosol. rxn11787 (EC 2.4.1.17), encoded by EGBHEG_21365. KEGG R08259; MetaNetX MNXR111814.
- UDPglucuronate + Codeine ⇌ UDP + Codeine-6-glucuronide in the cytosol. rxn11789 (EC 2.4.1.17), encoded by EGBHEG_21365. KEGG R08261; MetaNetX MNXR111816.
- UDPglucuronate + Morphine ⇌ UDP + Morphine-3-glucuronide in the cytosol. rxn11790 (EC 2.4.1.17), encoded by EGBHEG_21365. KEGG R08262; MetaNetX MNXR111817.
- UDPglucuronate + Morphine ⇌ UDP + Morphine-6-glucuronide in the cytosol. rxn11791 (EC 2.4.1.17), encoded by EGBHEG_21365. KEGG R08263; MetaNetX MNXR111818.
- H+ + NADH + Aldophosphamide ⇌ NAD + Alcophosphamide in the cytosol. alcophosphamide:NAD+ oxidoreductase (EC 1.1.1.1), encoded by EGBHEG_21390 or EGBHEG_23635. KEGG R08281; MetaNetX MNXR111836.
- NAD + 2-Phenyl-1,3-propanediol monocarbamate ⇌ H+ + NADH + 3-Carbamoyl-2-phenylpropionaldehyde in the cytosol. 2-phenyl-1,3-propanediol monocarbamate:NAD+ oxidoreductase (EC 1.1.1.1), encoded by EGBHEG_21390 or EGBHEG_23635. KEGG R08306; MetaNetX MNXR111858.
- NAD + 4-Hydroxy-5-phenyltetrahydro-1,3-oxazin-2-one ⇌ H+ + NADH + 5-Phenyl-1,3-oxazinane-2,4-dione in the cytosol. 4-hydroxy-5-phenyltetrahydro-1,3-oxazin-2-one:NAD+ oxidoreductase (EC 1.1.1.1), encoded by EGBHEG_21390 or EGBHEG_23635. KEGG R08310; MetaNetX MNXR111862.
- H2O + O2 + Didemethylcitalopram → H2O2 + NH3 + Citalopram aldehyde in the cytosol. didemethylcitalopram:oxygen oxidoreductase(deaminating)(flavin-containing) (EC 1.4.3.4, 1.4.3.9), encoded by EGBHEG_10885. KEGG R08348; MetaNetX MNXR97217.
- H2O + O2 + Citalopram → H2O2 + Citalopram aldehyde + (CH3)2NH in the cytosol. Citalopram:oxygen oxidoreductase(deaminating)(flavin-containing) (EC 1.4.3.4, 1.4.3.9), encoded by EGBHEG_10885. KEGG R08346; MetaNetX MNXR111897.
- H2O + O2 + Demethylcitalopram → H2O2 + Methanamine + Citalopram aldehyde in the cytosol. Demethylcitalopram:oxygen oxidoreductase(deaminating)(flavin-containing) (EC 1.4.3.4, 1.4.3.9), encoded by EGBHEG_10885. KEGG R08347; MetaNetX MNXR111898.
- UDPglucuronate + ROH ⇌ UDP + Glucuronide in the cytosol. UDPglucuronate beta-D-glucuronosyltransferase (acceptor-unspecific) (EC 2.4.1.17), encoded by EGBHEG_21365. KEGG R01383; MetaNetX MNXR106962.
- NAD + trans-3-Chloro-2-propene-1-ol ⇌ H+ + NADH + 3-Chloroallyl aldehyde in the cytosol. trans-3-Chloro-2-propene-1-ol:NAD+ oxidoreductase (EC 1.1.1.1), encoded by EGBHEG_21390 or EGBHEG_23635. KEGG R05233; MetaNetX MNXR109409.
- NAD + cis-3-Chloro-2-propene-1-ol ⇌ H+ + NADH + cis-3-Chloroallyl aldehyde in the cytosol. cis-3-Chloro-2-propene-1-ol:NAD+ oxidoreductase (EC 1.1.1.1), encoded by EGBHEG_21390 or EGBHEG_23635. KEGG R05234; MetaNetX MNXR109410.
- H2O + UDPglucuronate → UDP + Glucuronate in the cytosol. UDP-glucuronate glucuronohydrolase (EC 2.4.1.17), encoded by EGBHEG_21365. KEGG R08615; MetaNetX MNXR105069.
- H2O + UDPglucuronate → UDP + beta-D-Glucuronic acid in the cytosol. UDP-glucuronate glucuronohydrolase (EC 2.4.1.17), encoded by EGBHEG_21365.
- UDPglucuronate + 4-(Methylnitrosamino)-1-(3-pyridyl)-1-butanol ⇌ UDP + 4-(Methylnitrosamino)-1-(3-pyridyl)-1-butanol glucuronide in the cytosol. R09426 (EC 2.4.1.17), encoded by EGBHEG_21365.
- H+ + UDPglucuronate + 4-(Methylnitrosamino)-1-(3-pyridyl)-1-butanol ⇌ UDP + NNAL-N-glucuronide in the cytosol. R09427 (EC 2.4.1.17), encoded by EGBHEG_21365.
- H2O + NAD + 3-Butyn-1-al ⇌ 2 H+ + NADH + 3-Butynoate in the cytosol. 3-Butyn-1-al:NAD+ oxidoreductase (EC 1.2.1.3, 1.1.1.70), encoded by EGBHEG_04120 or EGBHEG_26430 or EGBHEG_26450.